One subsystem of filtered-Reactions.tbl (DriesClose/Validation-PaRMMoSaHN), a genome-scale metabolic model of an organism or community that the file does not name: 8 reactions and 6 genes.

- UDP-N-acetylglucosamine ⇌ UDP-N-acetyl-D-galactosamine in the cytosol. UDP-N-acetyl-D-glucosamine 4-epimerase (EC 5.1.3.2), encoded by MAHDIM_01670 or MAHDIM_11410.
- ATP + Galactose → H+ + ADP + D-Galactose 1-phosphate in the cytosol. ATP:D-galactose 1-phosphotransferase (EC 2.7.1.6), encoded by MAHDIM_11430.
- UTP + D-Galactose 1-phosphate ⇌ PPi + UDP-galactose in the cytosol. UTP:alpha-D-galactose-1-phosphate uridylyltransferase (EC 2.7.7.64, 2.7.7.10), encoded by MAHDIM_04900.
- UDP-glucose ⇌ UDP-galactose in the cytosol. UDPglucose 4-epimerase (EC 5.1.3.2), encoded by MAHDIM_11410.
- UDP-glucose + D-Galactose 1-phosphate ⇌ Glucose-1-phosphate + UDP-galactose in the cytosol. UDPglucose:alpha-D-galactose-1-phosphate uridylyltransferase (EC 2.7.7.12), encoded by MAHDIM_11425.
- UTP + Glucose-1-phosphate ⇌ PPi + UDP-glucose in the cytosol. UTP:alpha-D-glucose-1-phosphate uridylyltransferase (EC 2.7.7.64, 2.7.7.9), encoded by MAHDIM_07615.
- dTDPglucose ⇌ dTDP-galactose in the cytosol. dTDPglucose 4-epimerase (EC 5.1.3.2), encoded by MAHDIM_11410.
- ATP + beta D-Galactose → H+ + ADP + D-Galactose 1-phosphate in the cytosol. ATP:D-galactose 1-phosphotransferase (EC 2.7.1.6), encoded by MAHDIM_11430.

Genes: MAHDIM_07615, MAHDIM_11410, MAHDIM_01670, MAHDIM_04900, MAHDIM_11425, MAHDIM_11430

Subsystem: stachyose degradation